Fructose and Mannose Metabolism in Komagataella phaffii GS115
Subsystem of iFS670 (fjsaitua/RY-dFBA), a genome-scale metabolic model of Komagataella phaffii GS115. It holds 8 reactions and 6 genes.

reaction | equation | compartment | EC | gene rule | PMID
MAN1PT: mannose-1-phosphate guanylyltransferase | H+ + GTP + D-Mannose 1-phosphate → Diphosphate + GDP-D-mannose | cytoplasm | 2.7.7.13 | PAS_chr3_0870 | -
PMANM: phosphomannomutase | D-Mannose 1-phosphate ⇌ D-Mannose 6-phosphate | cytoplasm | 5.4.2.8 | PAS_chr2-2_0053 | -
MAN6PI: mannose-6-phosphate isomerase | D-Mannose 6-phosphate ⇌ D-Fructose 6-phosphate | cytoplasm | 5.3.1.8 | PAS_chr3_1115 | -
PFK26: 6-phosphofructo-2-kinase | ATP + D-Fructose 6-phosphate → H+ + ADP + D-Fructose 2,6-bisphosphate | cytoplasm | 2.7.1.105 | PAS_FragB_0064 or PAS_chr2-2_0060 | -
FBP26: Fructose-2,6-bisphosphate 2-phosphatase | H2O + D-Fructose 2,6-bisphosphate → Phosphate + D-Fructose 6-phosphate | cytoplasm | 3.1.3.46 | PAS_chr2-1_0110 | -
MN6PR: mannose 6-phosphate reductase | H+ + NADPH + D-Mannose 6-phosphate → NADP+ + Mannitol-1-phosphate | cytoplasm | - | - | -
MN1PP: mannose-1-phosphate phosphatase | H2O + Mannitol-1-phosphate → Phosphate + Mannitol | cytoplasm | - | - | -
MNDH: mannitol dehydrogenase | NAD+ + Mannitol → H+ + NADH + D-Mannose | cytoplasm | - | - | -